1262914.0 (lanl/friendlyNets): Valine, leucine and isoleucine degradation
Organism: Phascolarctobacterium sp. CAG:207
5 reactions and 7 genes.
The model file names no subsystems; reactions are grouped by the subsystem or pathway that their identifiers have in BiGG, VMH, KEGG or MetaCyc, so a group may be only a fragment of its pathway.

- Methacrylyl-CoA + H2O <=> (S)-3-Hydroxyisobutyryl-CoA in the cytosol. (S)-3-Hydroxyisobutyryl-CoA hydro-lyase (EC 4.2.1.17), encoded by CDB46508.1.
- 2-methyl-3-hydroxy-butyryl-CoA <=> Tiglyl-CoA + H2O in the cytosol. (2S,3S)-3-Hydroxy-2-methylbutanoyl-CoA hydro-liase (EC 4.2.1.17), encoded by CDB46508.1.
- L-methylmalonyl-CoA <=> D-methylmalonyl-CoA in the cytosol. Methylmalonyl-CoA epimerase (EC 5.1.99.1), encoded by CDB46308.1.
- L-methylmalonyl-CoA <=> Succinyl-CoA in the cytosol. (R)-Methylmalonyl-CoA CoA-carbonylmutase (EC 5.4.99.2), encoded by CDB46273.1 or CDB46272.1 or CDB46305.1 or CDB45489.1.
- Acetyl-CoA + Propionyl-CoA <=> 2-Methylacetoacetyl-CoA + CoA in the cytosol. acetyl-CoA:propanoyl-CoA 2-C-acetyltransferase (EC 2.3.1.16, 2.3.1.9), encoded by CDB45566.1.